# Cardiolipin Biosynthesis CL(18:1(9Z)/22:6(4Z,7Z,10Z,13Z,16Z,19Z)/18:4(6Z,9Z,12Z,15Z)/20:5(5Z,8Z,11Z,14Z,17Z)) (SMP0216328)

Organism: Homo sapiens
Category: Metabolic

## Description
Cardiolipin (CL) is an important component of the inner mitochondrial membrane where it constitutes about 20% of the total lipid composition. It is essential for the optimal function of numerous enzymes that are involved in mitochondrial energy metabolism (Wikipedia). Cardiolipin biosynthesis occurs mainly in the mitochondria, but there also exists an alternative synthesis route for CDP-diacylglycerol that takes place in the endoplasmic reticulum. This second route may supplement this pathway. All membrane-localized enzymes are coloured dark green in the image. First, dihydroxyacetone phosphate (or glycerone phosphate) from glycolysis is used by the cytosolic enzyme glycerol-3-phosphate dehydrogenase [NAD(+)] to synthesize sn-glycerol 3-phosphate. Second, the mitochondrial outer membrane enzyme glycerol-3-phosphate acyltransferase esterifies an acyl-group to the sn-1 position of sn-glycerol 3-phosphate to form 1-acyl-sn-glycerol 3-phosphate (lysophosphatidic acid or LPA). Third, the enzyme 1-acyl-sn-glycerol-3-phosphate acyltransferase converts LPA into phosphatidic acid (PA or 1,2-diacyl-sn-glycerol 3-phosphate) by esterifying an acyl-group to the sn-2 position of the glycerol backbone. PA is then transferred to the inner mitochondrial membrane to continue cardiolipin synthesis. Fourth, magnesium-dependent phosphatidate cytidylyltransferase catalyzes the conversion of PA into CDP-diacylglycerol. Fifth, CDP-diacylglycerol--glycerol-3-phosphate 3-phosphatidyltransferase synthesizes phosphatidylglycerophosphate (PGP). Sixth, phosphatidylglycerophosphatase and protein-tyrosine phosphatase dephosphorylates PGP to form phosphatidylglycerol (PG). Last, cardiolipin synthase catalyzes the synthesis of cardiolipin by transferring a phosphatidyl group from a second CDP-diacylglycerol to PG. It requires a divalent metal cation cofactor.

## Proteins
Glycerol-3-phosphate dehydrogenase [NAD(+)], cytoplasmic (GPD1, P21695); 1-Acyl-sn-glycerol-3-phosphate acyltransferase epsilon (AGPAT5, Q9NUQ2); Phosphatidate cytidylyltransferase 2 (CDS2, O95674); CDP-diacylglycerol--glycerol-3-phosphate 3-phosphatidyltransferase, mitochondrial (PGS1, Q32NB8); Phosphatidylglycerophosphatase and protein-tyrosine phosphatase 1 (PTPMT1, Q8WUK0); Cardiolipin synthase (CRLS1, Q9UJA2); Glycerol-3-phosphate acyltransferase

## Genes in the diagram
GPAM

## Metabolites
CDP-DG(18:1(9Z)/22:6(4Z,7Z,10Z,13Z,16Z,19Z)); Coenzyme A; Cytidine monophosphate; Cytidine triphosphate; Dihydroxyacetone phosphate; Docosahexaenoyl-CoA; Glycerol 3-phosphate; Hydrogen Ion; LysoPA(18:1(9Z)/0:0); NAD; NADH; Oleoyl-CoA; PA(18:1(9Z)/22:6(4Z,7Z,10Z,13Z,16Z,19Z)); PG(16:0/16:0); PGP(18:1(9Z)/22:6(4Z,7Z,10Z,13Z,16Z,19Z)); Phosphate; Pyrophosphate; Water

## Reactions among these elements
1. Dihydroxyacetone phosphate + NADH => Glycerol 3-phosphate + NAD; enzyme: Glycerol-3-phosphate dehydrogenase [NAD(+)], cytoplasmic (GPD1)
2. Oleoyl-CoA + Glycerol 3-phosphate => Coenzyme A + LysoPA(18:1(9Z)/0:0); enzyme: Glycerol-3-phosphate acyltransferase (GPAM), glycerol-3-phosphate acyltransferase
3. LysoPA(18:1(9Z)/0:0) + Docosahexaenoyl-CoA => PA(18:1(9Z)/22:6(4Z,7Z,10Z,13Z,16Z,19Z)) + Coenzyme A; enzyme: 1-Acyl-sn-glycerol-3-phosphate acyltransferase epsilon (AGPAT5)
4. Cytidine triphosphate + PA(18:1(9Z)/22:6(4Z,7Z,10Z,13Z,16Z,19Z)) => Pyrophosphate + CDP-DG(18:1(9Z)/22:6(4Z,7Z,10Z,13Z,16Z,19Z)); enzyme: Phosphatidate cytidylyltransferase 2 (CDS2)
5. CDP-DG(18:1(9Z)/22:6(4Z,7Z,10Z,13Z,16Z,19Z)) + Glycerol 3-phosphate => PGP(18:1(9Z)/22:6(4Z,7Z,10Z,13Z,16Z,19Z)) + Cytidine monophosphate; enzyme: CDP-diacylglycerol--glycerol-3-phosphate 3-phosphatidyltransferase, mitochondrial (PGS1)

## References
PMID 16678169, PMID 21173190, PMID 22409430, PMID 18238778, PMID 16460752, PMID 24549054, PMID 7772607, PMID 14702039, PMID 17974005